Pathway: Teichoic acid biosynthesis - Geminocystis sp. NIES-3709
KEGG pathway gen00552
Organism: Geminocystis sp. NIES-3709 (Prokaryotes > Bacteria > Cyanobacteriota > Geminocystis)
Derived from the reference map by orthology, which does not show that the pathway is active here.
Class: Metabolism > Glycan biosynthesis and metabolism

Teichoic acids (TAs) are a class of cell surface glycopolymers found in the cell wall of Gram-positive bacteria. They are anionic polymers consisting of glycerol phosphate (GroP) or ribitol phosphate (RboP) repeat units linked by phosphodiester bonds. There are two types of teichoic acids: wall teichoic acid (WTA), which is attached to peptidoglycan by a disaccharide linkage unit, and lipoteichoic acid (LTA), which is attached to the plasma membrane by the Glc-DAG anchor. The repat units of both WTA and LTA may further be modified by glycosyl residues and/or D-alanine esters, generating structural variations.

## Reactions
- di-trans,poly-cis-Undecaprenyl diphosphate => di-trans,poly-cis-Undecaprenyl phosphate. di-trans,poly-cis-Undecaprenyl diphosphate + H2O <=> di-trans,poly-cis-Undecaprenyl phosphate + Orthophosphate (R05627, EC 3.6.1.27). Catalysed by undecaprenyl-diphosphatase: GM3709_85.
- UDP-N-acetyl-D-glucosamine + di-trans,poly-cis-Undecaprenyl phosphate => N-Acetyl-alpha-D-glucosaminyl-diphospho-ditrans,octacis-undecaprenol. UDP-N-acetyl-D-glucosamine + di-trans,poly-cis-Undecaprenyl phosphate <=> N-Acetyl-alpha-D-glucosaminyl-diphospho-ditrans,octacis-undecaprenol + UMP (R12859, EC 2.7.8.33). Catalysed by UDP-GlcNAc:undecaprenyl-phosphate/decaprenyl-phosphate GlcNAc-1-phosphate transferase: GM3709_3052.
- N-Acetyl-alpha-D-glucosaminyl-diphospho-ditrans,octacis-undecaprenol + UDP-N-acetyl-D-mannosamine => N-Acetyl-beta-D-mannosaminyl-(1->4)-N-acetyl-alpha-D-glucosaminyl-diphospho-ditrans,octacis-undecaprenol. UDP-N-acetyl-D-mannosamine + N-Acetyl-alpha-D-glucosaminyl-diphospho-ditrans,octacis-undecaprenol <=> N-Acetyl-beta-D-mannosaminyl-(1->4)-N-acetyl-alpha-D-glucosaminyl-diphospho-ditrans,octacis-undecaprenol + UDP (R06129, EC 2.4.1.187). Catalysed by N-acetylglucosaminyldiphosphoundecaprenol N-acetyl-beta-D-mannosaminyltransferase: GM3709_3115.

## Other genes on the map
- GM3709_940: cell envelope-associated transcriptional attenuator LytR-CpsA-Psr [K01005; EC 2.7.8.-]
- GM3709_3583: cell envelope-associated transcriptional attenuator LytR-CpsA-Psr [K01005; EC 2.7.8.-]
